# Glycerophospholipid metabolism - Chlamydia trachomatis A/363
KEGG pathway ctrq00564
Organism: Chlamydia trachomatis A/363 (Prokaryotes > Bacteria > Chlamydiota > Chlamydia)
The steps and any description are KEGG's general ones. This genome's genes are matched to them by orthology.
Class: Metabolism > Lipid metabolism

## Phosphatidylethanolamine (PE) biosynthesis, PA => PS => PE (module M00093, complete in this genome)
1) Phosphatidate => CDP-diacylglycerol. CTP + Phosphatidate <=> Diphosphate + CDP-diacylglycerol (R01799, EC 2.7.7.41). Catalysed by phosphatidate cytidylyltransferase: A363_00485.
2) CDP-diacylglycerol => Phosphatidylserine. CDP-diacylglycerol + L-Serine <=> CMP + Phosphatidylserine (R01800, EC 2.7.8.8). Catalysed by CDP-diacylglycerol---serine O-phosphatidyltransferase: A363_00891.
3) Phosphatidylserine => Phosphatidylethanolamine. Phosphatidylserine <=> Phosphatidylethanolamine + CO2 (R02055, EC 4.1.1.65). Catalysed by phosphatidylserine decarboxylase: A363_00752.

## Further reactions
- sn-Glycerol 3-phosphate <=> Glycerone phosphate. sn-Glycerol 3-phosphate + NAD+ <=> Glycerone phosphate + NADH + H+ (R00842, EC 1.1.1.94). Catalysed by glycerol-3-phosphate dehydrogenase (NAD(P)+): A363_00768.
- 1-Acyl-sn-glycerol 3-phosphate => Phosphatidate. Phosphatidate + CoA <=> 1-Acyl-sn-glycerol 3-phosphate + Acyl-CoA (R02241, EC 2.3.1.51). Catalysed by 1-acyl-sn-glycerol-3-phosphate acyltransferase: A363_00487, A363_00837.
- sn-Glycerol 3-phosphate <=> Glycerone phosphate. sn-Glycerol 3-phosphate + NADP+ <=> Glycerone phosphate + NADPH + H+ (R00844, EC 1.1.1.94). Catalysed by glycerol-3-phosphate dehydrogenase (NAD(P)+): A363_00768.
- sn-Glycerol 3-phosphate => 1-Acyl-sn-glycerol 3-phosphate. sn-Glycerol 3-phosphate + Acyl-CoA <=> 1-Acyl-sn-glycerol 3-phosphate + CoA (R00851, EC 2.3.1.15). Catalysed by glycerol-3-phosphate O-acyltransferase: A363_00870.
- CDP-diacylglycerol => Phosphatidylglycerophosphate. CDP-diacylglycerol + sn-Glycerol 3-phosphate <=> CMP + Phosphatidylglycerophosphate (R01801, EC 2.7.8.5). Catalysed by CDP-diacylglycerol---glycerol-3-phosphate 3-phosphatidyltransferase: A363_00535, A363_00858.

## Modules complete in this genome
- Phosphatidylethanolamine (PE) biosynthesis, PA => PS => PE (M00093)
